Tyrosine metabolism - Burkholderia thailandensis 2002721723
KEGG pathway btq00350
Organism: Burkholderia thailandensis 2002721723 (Prokaryotes > Bacteria > Betaproteobacteria > Burkholderia)
Projected from a reference pathway through KEGG orthologs, so not all of it need apply to this organism.
Class: Metabolism > Amino acid metabolism

Tyrosine degradation, tyrosine => homogentisate (module M00044, complete in this genome)
Step 1: L-Tyrosine <=> 3-(4-Hydroxyphenyl)pyruvate. L-Tyrosine + 2-Oxoglutarate <=> 3-(4-Hydroxyphenyl)pyruvate + L-Glutamate (R00734, EC 2.6.1.57, 2.6.1.9). Catalysed by histidinol-phosphate aminotransferase: hisC (BTQ_2927), hisC (BTQ_492); aromatic-amino-acid transaminase: tyrB (BTQ_4880), BTQ_5315, tyrB (BTQ_5568).
Step 2: 3-(4-Hydroxyphenyl)pyruvate => Homogentisate. 3-(4-Hydroxyphenyl)pyruvate + Oxygen <=> Homogentisate + CO2 (R02521, EC 1.13.11.27). Catalysed by 4-hydroxyphenylpyruvate dioxygenase: BTQ_4508, hppD (BTQ_3044).
Step 3: Homogentisate => 4-Maleylacetoacetate. Homogentisate + Oxygen <=> 4-Maleylacetoacetate (R02519, EC 1.13.11.5). Catalysed by homogentisate 1,2-dioxygenase: hmgA (BTQ_2535).
Step 4: 4-Maleylacetoacetate <=> 4-Fumarylacetoacetate (R03181, EC 5.2.1.2). Catalysed by maleylacetoacetate isomerase: maiA (BTQ_487).
Step 5: 4-Fumarylacetoacetate => Acetoacetate + Fumarate. Acetoacetate + Fumarate <=> 4-Fumarylacetoacetate + H2O (R01364, EC 3.7.1.2). Catalysed by fumarylacetoacetase: fahA (BTQ_2534); fumarylacetoacetate (FAA) hydrolase: BTQ_384.

Homoprotocatechuate degradation, homoprotocatechuate => 2-oxohept-3-enedioate (module M00533, partly present)
Step 1: 3,4-Dihydroxyphenylacetate <=> 2-Hydroxy-5-carboxymethylmuconate semialdehyde. 3,4-Dihydroxyphenylacetate + Oxygen <=> 2-Hydroxy-5-carboxymethylmuconate semialdehyde (R03303, EC 1.13.11.15). Catalysed by 3,4-dihydroxyphenylacetate 2,3-dioxygenase: hpaD (BTQ_5020).
Step 2: 2-Hydroxy-5-carboxymethylmuconate semialdehyde <=> 5-Carboxymethyl-2-hydroxymuconate. 2-Hydroxy-5-carboxymethylmuconate semialdehyde + NAD+ + H2O <=> 5-Carboxymethyl-2-hydroxymuconate + NADH + H+ (R04418, EC 1.2.1.60). Catalysed by 5-carboxymethyl-2-hydroxymuconic-semialdehyde dehydrogenase: hpaE (BTQ_5021).
Step 3: 5-Carboxymethyl-2-hydroxymuconate <=> 5-Carboxy-2-oxohept-3-enedioate (R04379, EC 5.3.3.10). Catalysed by 5-carboxymethyl-2-hydroxymuconate isomerase: hpcD (BTQ_5019).
Step 4: 5-Carboxy-2-oxohept-3-enedioate => 2-Hydroxyhepta-2,4-dienedioate. Reaction R04380. No gene is listed for this step.
Step 5: 2-Hydroxyhepta-2,4-dienedioate <=> 2-Oxohept-3-enedioate. Reaction R04134. No gene is listed for this step.

Further reactions
* L-Tyrosine => 3,4-Dihydroxy-L-phenylalanine. L-Tyrosine + Oxygen <=> 3,4-Dihydroxy-L-phenylalanine + H2O (R00731, EC 1.14.18.1). Catalysed by tyrosinase: melO (BTQ_3941).
* 3,4-Dihydroxyphenylacetaldehyde => 3,4-Dihydroxyphenylacetate. 3,4-Dihydroxyphenylacetaldehyde + NAD+ + H2O <=> 3,4-Dihydroxyphenylacetate + NADH + H+ (R03300, EC 1.2.1.39). Catalysed by phenylacetaldehyde dehydrogenase: BTQ_3624, feaB (BTQ_4823), BTQ_69.
* 5,6-Dihydroxyindole => Indole-5,6-quinone. 2 5,6-Dihydroxyindole + Oxygen <=> 2 Indole-5,6-quinone + 2 H2O (R04884, EC 1.14.18.1). Catalysed by tyrosinase: melO.
* 4-Hydroxyphenylacetaldehyde <=> 4-Hydroxyphenylacetate. 4-Hydroxyphenylacetaldehyde + NAD+ + H2O <=> 4-Hydroxyphenylacetate + NADH + H+ (R02695, EC 1.2.1.39). Catalysed by phenylacetaldehyde dehydrogenase: BTQ_3624, feaB, BTQ_69.
* 3-Fumarylpyruvate => Pyruvate + Fumarate. 3-Fumarylpyruvate + H2O <=> Fumarate + Pyruvate (R01085, EC 3.7.1.20). Catalysed by fumarylpyruvate hydrolase: BTQ_4677.
* 4-Hydroxyphenylacetate => 3,4-Dihydroxyphenylacetate. 4-Hydroxyphenylacetate + Oxygen + NADH + H+ <=> 3,4-Dihydroxyphenylacetate + NAD+ + H2O (R02698, EC 1.14.14.9). Catalysed by flavin reductase (NADH): hpaC (BTQ_3610).
* L-Tyrosine => Dopaquinone. 3,4-Dihydroxy-L-phenylalanine + L-Tyrosine + Oxygen <=> Dopaquinone + 3,4-Dihydroxy-L-phenylalanine + H2O (R02078, EC 1.14.18.1). Catalysed by tyrosinase: melO.
* 2-Hydroxyhepta-2,4-dienedioate => 2,4-Dihydroxyhept-2-enedioate. 2-Hydroxyhepta-2,4-dienedioate + H2O <=> 2,4-Dihydroxyhept-2-enedioate (R06897, EC 4.2.1.-). Catalysed by 2-oxo-hept-3-ene-1,7-dioate hydratase: hpaH (BTQ_5018).
* 2,4-Dihydroxyhept-2-enedioate => Succinate semialdehyde. Succinate semialdehyde + Pyruvate <=> 2,4-Dihydroxyhept-2-enedioate (R01647, EC 4.1.2.52). Catalysed by 4-hydroxy-2-oxoheptanedioate aldolase: hpaI (BTQ_5017).
* Succinate semialdehyde => Succinate. Succinate semialdehyde + NAD+ + H2O <=> Succinate + NADH + H+ (R00713, EC 1.2.1.16). Catalysed by succinate-semialdehyde dehydrogenase / glutarate-semialdehyde dehydrogenase: gabD (BTQ_5401).
* Succinate semialdehyde => Succinate. Succinate semialdehyde + NADP+ + H2O <=> Succinate + NADPH + H+ (R00714, EC 1.2.1.16, 1.2.1.79). Catalysed by succinate-semialdehyde dehydrogenase / glutarate-semialdehyde dehydrogenase: gabD.
* 2-Oxohept-3-enedioate => 2,4-Dihydroxyhept-2-enedioate. 2-Oxohept-3-enedioate + H2O <=> 2,4-Dihydroxyhept-2-enedioate (R04132, EC 4.2.1.-). Catalysed by 2-oxo-hept-3-ene-1,7-dioate hydratase: hpaH.
* 3-Hydroxyphenylacetate => 3,4-Dihydroxyphenylacetate. 3-Hydroxyphenylacetate + Oxygen + NADH + H+ <=> 3,4-Dihydroxyphenylacetate + NAD+ + H2O (R03299, EC 1.14.14.9). Catalysed by flavin reductase (NADH): hpaC.
* 3,4-Dihydroxyphenylethyleneglycol <=> 3,4-Dihydroxymandelaldehyde. 3,4-Dihydroxyphenylethyleneglycol + NAD+ <=> 3,4-Dihydroxymandelaldehyde + NADH + H+ (R04880, EC 1.1.1.1). Catalysed by S-(hydroxymethyl)glutathione dehydrogenase / alcohol dehydrogenase: BTQ_704; alcohol dehydrogenase, propanol-preferring: BTQ_3721, BTQ_3752; alcohol dehydrogenase: BTQ_1582.

Modules complete in this genome
* Tyrosine degradation, tyrosine => homogentisate (M00044)
